One subsystem of all_models_refined (auz107/DS_Lab), a genome-scale metabolic model of Clostridium beijerinckii: 9 reactions and 10 genes.

reaction | equation | compartment | EC | gene rule | PMID
N-acetylmuramoyl-L-alanine amidase | acmama + h2o => acmam + ala-L | cytosol | 3.5.1.28 | Cbei_4698 or Cbei_4699 | -
UAAGLS1 | atp + lys-L + uamag => adp + h + pi + uAgl | cytosol | 6.3.2.7 | Cbei_1580 | -
UAMAGLL2 | alaala + atp + uAgl => adp + 2 h + pi + uagglaa | cytosol | - | Cbei_1581 | -
PAPPT5 | 3 h + uagglaa + udcpp <=> muracglaadpund + ump | cytosol | - | Cbei_1582 | -
PAPPT6 | h + muracglaadpund + uacgam <=> udp + unddpamagaglaa | cytosol | - | Cbei_4320 | -
UDAMAGAL2 | atp + nh4 + unddpamagaglaa => adp + h + pi + undpamagaiglaa | cytosol | - | Cbei_0444 or Cbei_4206 | -
Undecaprenyl-diphosphatase | h2o + udcpdp => h + pi + udcpp | cytosol | - | Cbei_0997 or Cbei_2339 | -
Phospho-N-acetylmuramoyl-pentapeptide-transferase (meso-2,6-diaminopimelate) | udcpp + ugmda => uagmda + ump | cytosol | 2.7.8.13 | Cbei_1582 | -
UDP-N-acetylglucosamine-N-acetylmuramyl-(pentapeptide)pyrophosphoryl-undecaprenol N-acetylglucosamine transferase | uacgam + uagmda => h + uaagmda + udp | cytosol | 2.4.1.227 | Cbei_4320 | -

Genes: Cbei_4698, Cbei_4699, Cbei_1582, Cbei_4320, Cbei_1580, Cbei_1581, Cbei_0444, Cbei_4206, Cbei_0997, Cbei_2339

Subsystem: Peptidoglycan biosynthesis